One subsystem of GeneralModelUpdatedV2 (HelikarLab/COMO), a genome-scale metabolic model of Homo sapiens: 2652 reactions and 291 genes (part 10 of 20).

- 5,10-Methylenetetrahydrofolate [extracellular space] => 5,10-Methylenetetrahydrofolate [cytosol]. Transport by Folr into Extracellular Space (EC 3.6.3.44), encoded by FOLR1 or FOLR2 or FOLR3. PMID 21568705. added folate transporter
- 2 Bicarbonate [cytosol] + Chloride [extracellular space] => 2 Bicarbonate [extracellular space] + Chloride [cytosol]. HMR_6534, encoded by SLC26A8 or SLC26A7 or SLC26A2 or SLC26A9.
- 3 Sodium [extracellular space] + 2 Chloride [extracellular space] + Glycine Betaine [extracellular space] => 3 Sodium [cytosol] + Glycine Betaine [cytosol] + 2 Chloride [cytosol]. HMR 9603, encoded by SLC6A12.
- 2 Sodium [extracellular space] + Glycine Betaine [extracellular space] <=> 2 Sodium [cytosol] + Glycine Betaine [cytosol]. Betaine Transport (Sodium Symport) (2:1), encoded by SLC6A12. PMID 12719981.
- 2 Sodium [extracellular space] + 4-Aminobutanoate [extracellular space] + Chloride [extracellular space] => 2 Sodium [cytosol] + 4-Aminobutanoate [cytosol] + Chloride [cytosol]. HMR 9613, encoded by SLC6A13 or SLC6A11 or SLC6A1.
- Sodium [extracellular space] + Choline [extracellular space] + Chloride [extracellular space] => Sodium [cytosol] + Choline [cytosol] + Chloride [cytosol]. HMR 9620, encoded by SLC5A7.
- Sodium [extracellular space] + Choline [extracellular space] <=> Sodium [cytosol] + Choline [cytosol]. Choline, Sodium Symport, encoded by SLC5A7. PMID 11027560, 11068039, 12675135.
- Choline [extracellular space] <=> Choline [cytosol]. Choline Uniport, encoded by SLC22A2 or SLC22A5. PMID 12883891. SAB electrogenic, Na indepdendent & rev
- Sodium [extracellular space] + Butyrate [extracellular space] <=> Sodium [cytosol] + Butyrate [cytosol]. Butyrate Transport by Smct1, encoded by SLC5A8.
- H+ [extracellular space] + Butyrate [extracellular space] <=> H+ [cytosol] + Butyrate [cytosol]. Butyrate Transport via Proton Symport, Reversible, encoded by SLC16A1. PMID 10510291, 11827462, 12739169, 7835905, 8476015, 9508842, 9649795, 9824713.
- Butyrate [extracellular space] <=> Butyrate [cytosol]. HMR_0155, encoded by SLC27A6 or FABP3 or SLC27A1 or CD36 or SLC27A3 or FABP2 or FABP1 or FABP7 or FABP5 or SLC27A4 or FABP6 or FABP4 or FABP12 or FABP9.
- Prostaglandin H2 [extracellular space] <=> Prostaglandin H2 [cytosol]. Organic Anion Transporter 5 Utilized Transport, encoded by SLC22A10. PMID 11023036, 12739169, 12856180, 12883891, 1554704, 18021224, 4553030, 793184, 8725559, 8781017.
- Prostaglandin F2Alpha [extracellular space] <=> Prostaglandin F2Alpha [cytosol]. Prostaglandin Uniport, encoded by SLC22A2 or SLC22A1. PMID 12827517, 12883891, 9187257. electrogenic, Na indepdendent & rev NJ
- Bicarbonate [cytosol] + 1-(S-Glutathionyl)-2,4-Dinitrobenzene [cytosol] + Prostaglandin-E3 [extracellular space] => Bicarbonate [extracellular space] + 1-(S-Glutathionyl)-2,4-Dinitrobenzene [extracellular space] + Prostaglandin-E3 [cytosol]. Resistance-Nodulation-Cell Division (Rnd) Tcdb:2.A.60.1.5, encoded by SLCO1B1. PMID 11076396, 14579113.
- Bicarbonate [cytosol] + S-Glutathionyl-Ethacrynic-Acid [cytosol] + Prostaglandin-E3 [extracellular space] => Bicarbonate [extracellular space] + S-Glutathionyl-Ethacrynic-Acid [extracellular space] + Prostaglandin-E3 [cytosol]. Resistance-Nodulation-Cell Division (Rnd) Tcdb:2.A.60.1.5, encoded by SLCO1B1. PMID 11076396, 14579113.
- H2O [cytosol] + ATP [cytosol] + Prostaglandin E1 [cytosol] => H+ [cytosol] + ADP [cytosol] + Orthophosphate [cytosol] + Prostaglandin E1 [extracellular space]. Prostaglandine E1 Transport (ATP-Dependent) (EC 2.8.2.2), encoded by ABCC4. PMID 11447229, 12637526, 12835412.
- Bicarbonate [cytosol] + Prostaglandin E1 [extracellular space] + Glutathionyl-Leuc4 [cytosol] => Bicarbonate [extracellular space] + Prostaglandin E1 [cytosol] + Glutathionyl-Leuc4 [extracellular space]. Resistance-Nodulation-Cell Division (Rnd) Tcdb:2.A.60.1.5, encoded by SLCO1B1. PMID 11076396, 14579113.
- Prostaglandin E1 [extracellular space] <=> Prostaglandin E1 [cytosol]. Organic Anion Transporter 5 Utilized Transport, encoded by SLC22A10. PMID 11023036, 12739169, 12856180, 12883891, 1554704, 18021224, 4553030, 793184, 8725559, 8781017.
- Bicarbonate [cytosol] + Prostaglandin E1 [extracellular space] + 1-(S-Glutathionyl)-2,4-Dinitrobenzene [cytosol] => Bicarbonate [extracellular space] + Prostaglandin E1 [cytosol] + 1-(S-Glutathionyl)-2,4-Dinitrobenzene [extracellular space]. Resistance-Nodulation-Cell Division (Rnd) Tcdb:2.A.60.1.5, encoded by SLCO1B1. PMID 11076396, 14579113.
- Bicarbonate [cytosol] + Prostaglandin E1 [extracellular space] + S-Glutathionyl-Ethacrynic-Acid [cytosol] => Bicarbonate [extracellular space] + Prostaglandin E1 [cytosol] + S-Glutathionyl-Ethacrynic-Acid [extracellular space]. Resistance-Nodulation-Cell Division (Rnd) Tcdb:2.A.60.1.5, encoded by SLCO1B1. PMID 11076396, 14579113.
- Bicarbonate [cytosol] + 1-(S-Glutathionyl)-2,4-Dinitrobenzene [cytosol] + Prostaglandin-A2 [extracellular space] => Bicarbonate [extracellular space] + 1-(S-Glutathionyl)-2,4-Dinitrobenzene [extracellular space] + Prostaglandin-A2 [cytosol]. Resistance-Nodulation-Cell Division (Rnd) Tcdb:2.A.60.1.5, encoded by SLCO1B1. PMID 11076396, 14579113.
- Bicarbonate [cytosol] + S-Glutathionyl-Ethacrynic-Acid [cytosol] + Prostaglandin-A2 [extracellular space] => Bicarbonate [extracellular space] + S-Glutathionyl-Ethacrynic-Acid [extracellular space] + Prostaglandin-A2 [cytosol]. Resistance-Nodulation-Cell Division (Rnd) Tcdb:2.A.60.1.5, encoded by SLCO1B1. PMID 11076396, 14579113.
- ATP [cytosol] + CoA [cytosol] + Arachidonate [extracellular space] => AMP [cytosol] + Diphosphate [cytosol] + Arachidonoyl Coenzyme A [cytosol]. Arachidonate (N-C18:1) Transport by FATP, encoded by SLC27A1 or SLC27A4.
- Bicarbonate [cytosol] + Leukotriene D4 [extracellular space] + S-Glutathionyl-Ethacrynic-Acid [cytosol] => Bicarbonate [extracellular space] + Leukotriene D4 [cytosol] + S-Glutathionyl-Ethacrynic-Acid [extracellular space]. Resistance-Nodulation-Cell Division (Rnd) Tcdb:2.A.60.1.5, encoded by SLCO1B1. PMID 11076396, 14579113.
- Leukotriene D4 [extracellular space] <=> Leukotriene D4 [cytosol]. Transport of Leukotriene D4, no gene assigned. PMID 10358072, 12507753, 9334206.
- Bicarbonate [cytosol] + S-Glutathionyl-Ethacrynic-Acid [cytosol] + W-Hydroxyl Arachidonic Acid [extracellular space] => Bicarbonate [extracellular space] + S-Glutathionyl-Ethacrynic-Acid [extracellular space] + W-Hydroxyl Arachidonic Acid [cytosol]. Resistance-Nodulation-Cell Division (Rnd) Tcdb:2.A.60.1.5, encoded by SLCO1B1. PMID 11076396, 14579113.
- W-Hydroxyl Arachidonic Acid [extracellular space] <=> W-Hydroxyl Arachidonic Acid [cytosol]. Organic Anion Transporter 5 Utilized Transport, encoded by SLC22A10. PMID 11023036, 12739169, 12856180, 12883891, 1554704, 18021224, 4553030, 793184, 8725559, 8781017.
- H2O [cytosol] + ATP [cytosol] + W-Hydroxyl Arachidonic Acid [cytosol] => H+ [cytosol] + ADP [cytosol] + Orthophosphate [cytosol] + W-Hydroxyl Arachidonic Acid [extracellular space]. Transport of W-Hydroxyl Arachidonic Acid, Active Transport, no gene assigned. PMID 24653705, 9831619, 5555776, 23104810. energy required for efflux of long chain fatty acids. We surmised that E. coli already possesses the ability to secrete FFA via native drug efflux pumps or other transport machinery and sought to identify the genes responsible in this study such that they could be overexpressed to allow improved production of FFA.
- Bicarbonate [cytosol] + Glutathionyl-Leuc4 [cytosol] + W-Hydroxyl Arachidonic Acid [extracellular space] => Bicarbonate [extracellular space] + Glutathionyl-Leuc4 [extracellular space] + W-Hydroxyl Arachidonic Acid [cytosol]. Resistance-Nodulation-Cell Division (Rnd) Tcdb:2.A.60.1.5, encoded by SLCO1B1. PMID 11076396, 14579113.
- Bicarbonate [cytosol] + 1-(S-Glutathionyl)-2,4-Dinitrobenzene [cytosol] + W-Hydroxyl Arachidonic Acid [extracellular space] => Bicarbonate [extracellular space] + 1-(S-Glutathionyl)-2,4-Dinitrobenzene [extracellular space] + W-Hydroxyl Arachidonic Acid [cytosol]. Resistance-Nodulation-Cell Division (Rnd) Tcdb:2.A.60.1.5, encoded by SLCO1B1. PMID 11076396, 14579113.
- Bicarbonate [cytosol] + S-Glutathionyl-Ethacrynic-Acid [cytosol] + 9S,11,15S-Trihydroxy-Thromboxa-5Z,13E-Dien-1-Oic Acid [extracellular space] => Bicarbonate [extracellular space] + S-Glutathionyl-Ethacrynic-Acid [extracellular space] + 9S,11,15S-Trihydroxy-Thromboxa-5Z,13E-Dien-1-Oic Acid [cytosol]. Resistance-Nodulation-Cell Division (Rnd) Tcdb:2.A.60.1.5, encoded by SLCO1B1. PMID 11076396, 14579113.
- Bicarbonate [cytosol] + Leukotriene A4 [extracellular space] + S-Glutathionyl-Ethacrynic-Acid [cytosol] => Bicarbonate [extracellular space] + Leukotriene A4 [cytosol] + S-Glutathionyl-Ethacrynic-Acid [extracellular space]. Resistance-Nodulation-Cell Division (Rnd) Tcdb:2.A.60.1.5, encoded by SLCO1B1. PMID 11076396, 14579113.
- Leukotriene A4 [extracellular space] <=> Leukotriene A4 [cytosol]. Transport of Leukotriene A4, encoded by SLC22A10. PMID 15987839, 9927705.
- Bicarbonate [cytosol] + Leukotriene B4 [extracellular space] + S-Glutathionyl-Ethacrynic-Acid [cytosol] => Bicarbonate [extracellular space] + Leukotriene B4 [cytosol] + S-Glutathionyl-Ethacrynic-Acid [extracellular space]. Resistance-Nodulation-Cell Division (Rnd) Tcdb:2.A.60.1.5, encoded by SLCO1B1. PMID 11076396, 14579113.
- Leukotriene B4 [extracellular space] <=> Leukotriene B4 [cytosol]. Transport of Leukotriene B4, encoded by SLC22A10.
- Bicarbonate [cytosol] + Leukotriene E4 [extracellular space] + S-Glutathionyl-Ethacrynic-Acid [cytosol] => Bicarbonate [extracellular space] + Leukotriene E4 [cytosol] + S-Glutathionyl-Ethacrynic-Acid [extracellular space]. Resistance-Nodulation-Cell Division (Rnd) Tcdb:2.A.60.1.5, encoded by SLCO1B1. PMID 11076396, 14579113.
- Leukotriene E4 [extracellular space] <=> Leukotriene E4 [cytosol]. Transport of Leukotriene E4, encoded by SLC22A10.
- Bicarbonate [cytosol] + Leukotriene F4 [extracellular space] + S-Glutathionyl-Ethacrynic-Acid [cytosol] => Bicarbonate [extracellular space] + Leukotriene F4 [cytosol] + S-Glutathionyl-Ethacrynic-Acid [extracellular space]. Resistance-Nodulation-Cell Division (Rnd) Tcdb:2.A.60.1.5, encoded by SLCO1B1. PMID 11076396, 14579113.
- Leukotriene F4 [extracellular space] <=> Leukotriene F4 [cytosol]. Transport of Leukotriene F4, encoded by SLC22A10.
- Bicarbonate [cytosol] + Mono(Glucosyluronic Acid)Bilirubin [extracellular space] + S-Glutathionyl-Ethacrynic-Acid [cytosol] => Bicarbonate [extracellular space] + Mono(Glucosyluronic Acid)Bilirubin [cytosol] + S-Glutathionyl-Ethacrynic-Acid [extracellular space]. Resistance-Nodulation-Cell Division (Rnd) Tcdb:2.A.60.1.5, encoded by SLCO1B1. PMID 11076396, 14579113.
- Bicarbonate [cytosol] + S-Glutathionyl-Ethacrynic-Acid [cytosol] + Prostaglandin-A1 [extracellular space] => Bicarbonate [extracellular space] + S-Glutathionyl-Ethacrynic-Acid [extracellular space] + Prostaglandin-A1 [cytosol]. Resistance-Nodulation-Cell Division (Rnd) Tcdb:2.A.60.1.5, encoded by SLCO1B1. PMID 11076396, 14579113.
- Bicarbonate [cytosol] + S-Glutathionyl-Ethacrynic-Acid [cytosol] + Prostaglandin-B1 [extracellular space] => Bicarbonate [extracellular space] + S-Glutathionyl-Ethacrynic-Acid [extracellular space] + Prostaglandin-B1 [cytosol]. Resistance-Nodulation-Cell Division (Rnd) Tcdb:2.A.60.1.5, encoded by SLCO1B1. PMID 11076396, 14579113.
- Bicarbonate [cytosol] + S-Glutathionyl-Ethacrynic-Acid [cytosol] + Prostaglandin-B2 [extracellular space] => Bicarbonate [extracellular space] + S-Glutathionyl-Ethacrynic-Acid [extracellular space] + Prostaglandin-B2 [cytosol]. Resistance-Nodulation-Cell Division (Rnd) Tcdb:2.A.60.1.5, encoded by SLCO1B1. PMID 11076396, 14579113.
- Bicarbonate [cytosol] + S-Glutathionyl-Ethacrynic-Acid [cytosol] + Prostaglandin-C1 [extracellular space] => Bicarbonate [extracellular space] + S-Glutathionyl-Ethacrynic-Acid [extracellular space] + Prostaglandin-C1 [cytosol]. Resistance-Nodulation-Cell Division (Rnd) Tcdb:2.A.60.1.5, encoded by SLCO1B1. PMID 11076396, 14579113.
- Bicarbonate [cytosol] + S-Glutathionyl-Ethacrynic-Acid [cytosol] + Prostaglandin-C2 [extracellular space] => Bicarbonate [extracellular space] + S-Glutathionyl-Ethacrynic-Acid [extracellular space] + Prostaglandin-C2 [cytosol]. Resistance-Nodulation-Cell Division (Rnd) Tcdb:2.A.60.1.5, encoded by SLCO1B1. PMID 11076396, 14579113.
- Bicarbonate [cytosol] + S-Glutathionyl-Ethacrynic-Acid [cytosol] + Prostaglandin-D1 [extracellular space] => Bicarbonate [extracellular space] + S-Glutathionyl-Ethacrynic-Acid [extracellular space] + Prostaglandin-D1 [cytosol]. Resistance-Nodulation-Cell Division (Rnd) Tcdb:2.A.60.1.5, encoded by SLCO1B1. PMID 11076396, 14579113.
- Bicarbonate [cytosol] + Prostaglandin D2 [extracellular space] + S-Glutathionyl-Ethacrynic-Acid [cytosol] => Bicarbonate [extracellular space] + Prostaglandin D2 [cytosol] + S-Glutathionyl-Ethacrynic-Acid [extracellular space]. Resistance-Nodulation-Cell Division (Rnd) Tcdb:2.A.60.1.5, encoded by SLCO1B1. PMID 11076396, 14579113.
- Prostaglandin D2 [extracellular space] <=> Prostaglandin D2 [cytosol]. Organic Anion Transporter 5 Utilized Transport, encoded by SLC22A10. PMID 11023036, 12739169, 12856180, 12883891, 1554704, 18021224, 4553030, 793184, 8725559, 8781017.
- Bicarbonate [cytosol] + S-Glutathionyl-Ethacrynic-Acid [cytosol] + Prostaglandin-D3 [extracellular space] => Bicarbonate [extracellular space] + S-Glutathionyl-Ethacrynic-Acid [extracellular space] + Prostaglandin-D3 [cytosol]. Resistance-Nodulation-Cell Division (Rnd) Tcdb:2.A.60.1.5, encoded by SLCO1B1. PMID 11076396, 14579113.
- Bicarbonate [cytosol] + S-Glutathionyl-Ethacrynic-Acid [cytosol] + Prostaglandin-F1Alpha [extracellular space] => Bicarbonate [extracellular space] + S-Glutathionyl-Ethacrynic-Acid [extracellular space] + Prostaglandin-F1Alpha [cytosol]. Resistance-Nodulation-Cell Division (Rnd) Tcdb:2.A.60.1.5, encoded by SLCO1B1. PMID 11076396, 14579113.
- Bicarbonate [cytosol] + Prostaglandin F2Alpha [extracellular space] + S-Glutathionyl-Ethacrynic-Acid [cytosol] => Bicarbonate [extracellular space] + Prostaglandin F2Alpha [cytosol] + S-Glutathionyl-Ethacrynic-Acid [extracellular space]. Resistance-Nodulation-Cell Division (Rnd) Tcdb:2.A.60.1.5, encoded by SLCO1B1. PMID 11076396, 14579113.
- Bicarbonate [cytosol] + S-Glutathionyl-Ethacrynic-Acid [cytosol] + Prostaglandin-F2Beta [extracellular space] => Bicarbonate [extracellular space] + S-Glutathionyl-Ethacrynic-Acid [extracellular space] + Prostaglandin-F2Beta [cytosol]. Resistance-Nodulation-Cell Division (Rnd) Tcdb:2.A.60.1.5, encoded by SLCO1B1. PMID 11076396, 14579113.
- Bicarbonate [cytosol] + S-Glutathionyl-Ethacrynic-Acid [cytosol] + Prostaglandin-G2 [extracellular space] => Bicarbonate [extracellular space] + S-Glutathionyl-Ethacrynic-Acid [extracellular space] + Prostaglandin-G2 [cytosol]. Resistance-Nodulation-Cell Division (Rnd) Tcdb:2.A.60.1.5, encoded by SLCO1B1. PMID 11076396, 14579113.
- Bicarbonate [cytosol] + Prostaglandin H2 [extracellular space] + S-Glutathionyl-Ethacrynic-Acid [cytosol] => Bicarbonate [extracellular space] + Prostaglandin H2 [cytosol] + S-Glutathionyl-Ethacrynic-Acid [extracellular space]. Resistance-Nodulation-Cell Division (Rnd) Tcdb:2.A.60.1.5, encoded by SLCO1B1. PMID 11076396, 14579113.
- Bicarbonate [cytosol] + Prostaglandin I2 [extracellular space] + S-Glutathionyl-Ethacrynic-Acid [cytosol] => Bicarbonate [extracellular space] + Prostaglandin I2 [cytosol] + S-Glutathionyl-Ethacrynic-Acid [extracellular space]. Resistance-Nodulation-Cell Division (Rnd) Tcdb:2.A.60.1.5, encoded by SLCO1B1. PMID 11076396, 14579113.
- H2O [cytosol] + ATP [cytosol] + Estrone 3-Sulfate [extracellular space] => H+ [cytosol] + ADP [cytosol] + Orthophosphate [cytosol] + Estrone 3-Sulfate [cytosol]. Estrone-Sulphate Transport by ABCa8, encoded by ABCA8.
- Bicarbonate [cytosol] + Leukotriene D4 [extracellular space] + Glutathionyl-Leuc4 [cytosol] => Bicarbonate [extracellular space] + Leukotriene D4 [cytosol] + Glutathionyl-Leuc4 [extracellular space]. Resistance-Nodulation-Cell Division (Rnd) Tcdb:2.A.60.1.5, encoded by SLCO1B1. PMID 11076396, 14579113.
- Bicarbonate [cytosol] + Glutathionyl-Leuc4 [cytosol] + 9S,11,15S-Trihydroxy-Thromboxa-5Z,13E-Dien-1-Oic Acid [extracellular space] => Bicarbonate [extracellular space] + Glutathionyl-Leuc4 [extracellular space] + 9S,11,15S-Trihydroxy-Thromboxa-5Z,13E-Dien-1-Oic Acid [cytosol]. Resistance-Nodulation-Cell Division (Rnd) Tcdb:2.A.60.1.5, encoded by SLCO1B1. PMID 11076396, 14579113.
- Bicarbonate [cytosol] + Leukotriene A4 [extracellular space] + Glutathionyl-Leuc4 [cytosol] => Bicarbonate [extracellular space] + Leukotriene A4 [cytosol] + Glutathionyl-Leuc4 [extracellular space]. Resistance-Nodulation-Cell Division (Rnd) Tcdb:2.A.60.1.5, encoded by SLCO1B1. PMID 11076396, 14579113.
- Bicarbonate [cytosol] + Leukotriene B4 [extracellular space] + Glutathionyl-Leuc4 [cytosol] => Bicarbonate [extracellular space] + Leukotriene B4 [cytosol] + Glutathionyl-Leuc4 [extracellular space]. Resistance-Nodulation-Cell Division (Rnd) Tcdb:2.A.60.1.5, encoded by SLCO1B1. PMID 11076396, 14579113.
- Bicarbonate [cytosol] + Leukotriene E4 [extracellular space] + Glutathionyl-Leuc4 [cytosol] => Bicarbonate [extracellular space] + Leukotriene E4 [cytosol] + Glutathionyl-Leuc4 [extracellular space]. Resistance-Nodulation-Cell Division (Rnd) Tcdb:2.A.60.1.5, encoded by SLCO1B1. PMID 11076396, 14579113.
- Bicarbonate [cytosol] + Leukotriene F4 [extracellular space] + Glutathionyl-Leuc4 [cytosol] => Bicarbonate [extracellular space] + Leukotriene F4 [cytosol] + Glutathionyl-Leuc4 [extracellular space]. Resistance-Nodulation-Cell Division (Rnd) Tcdb:2.A.60.1.5, encoded by SLCO1B1. PMID 11076396, 14579113.
- Bicarbonate [cytosol] + Mono(Glucosyluronic Acid)Bilirubin [extracellular space] + Glutathionyl-Leuc4 [cytosol] => Bicarbonate [extracellular space] + Mono(Glucosyluronic Acid)Bilirubin [cytosol] + Glutathionyl-Leuc4 [extracellular space]. Resistance-Nodulation-Cell Division (Rnd) Tcdb:2.A.60.1.5, encoded by SLCO1B1. PMID 11076396, 14579113.
- Bicarbonate [cytosol] + Glutathionyl-Leuc4 [cytosol] + Prostaglandin-A1 [extracellular space] => Bicarbonate [extracellular space] + Glutathionyl-Leuc4 [extracellular space] + Prostaglandin-A1 [cytosol]. Resistance-Nodulation-Cell Division (Rnd) Tcdb:2.A.60.1.5, encoded by SLCO1B1. PMID 11076396, 14579113.
- Bicarbonate [cytosol] + Glutathionyl-Leuc4 [cytosol] + Prostaglandin-B1 [extracellular space] => Bicarbonate [extracellular space] + Glutathionyl-Leuc4 [extracellular space] + Prostaglandin-B1 [cytosol]. Resistance-Nodulation-Cell Division (Rnd) Tcdb:2.A.60.1.5, encoded by SLCO1B1. PMID 11076396, 14579113.
- Bicarbonate [cytosol] + Glutathionyl-Leuc4 [cytosol] + Prostaglandin-B2 [extracellular space] => Bicarbonate [extracellular space] + Glutathionyl-Leuc4 [extracellular space] + Prostaglandin-B2 [cytosol]. Resistance-Nodulation-Cell Division (Rnd) Tcdb:2.A.60.1.5, encoded by SLCO1B1. PMID 11076396, 14579113.
- Bicarbonate [cytosol] + Glutathionyl-Leuc4 [cytosol] + Prostaglandin-C1 [extracellular space] => Bicarbonate [extracellular space] + Glutathionyl-Leuc4 [extracellular space] + Prostaglandin-C1 [cytosol]. Resistance-Nodulation-Cell Division (Rnd) Tcdb:2.A.60.1.5, encoded by SLCO1B1. PMID 11076396, 14579113.
- Bicarbonate [cytosol] + Glutathionyl-Leuc4 [cytosol] + Prostaglandin-C2 [extracellular space] => Bicarbonate [extracellular space] + Glutathionyl-Leuc4 [extracellular space] + Prostaglandin-C2 [cytosol]. Resistance-Nodulation-Cell Division (Rnd) Tcdb:2.A.60.1.5, encoded by SLCO1B1. PMID 11076396, 14579113.
- Bicarbonate [cytosol] + Glutathionyl-Leuc4 [cytosol] + Prostaglandin-D1 [extracellular space] => Bicarbonate [extracellular space] + Glutathionyl-Leuc4 [extracellular space] + Prostaglandin-D1 [cytosol]. Resistance-Nodulation-Cell Division (Rnd) Tcdb:2.A.60.1.5, encoded by SLCO1B1. PMID 11076396, 14579113.
- Bicarbonate [cytosol] + Prostaglandin D2 [extracellular space] + Glutathionyl-Leuc4 [cytosol] => Bicarbonate [extracellular space] + Prostaglandin D2 [cytosol] + Glutathionyl-Leuc4 [extracellular space]. Resistance-Nodulation-Cell Division (Rnd) Tcdb:2.A.60.1.5, encoded by SLCO1B1. PMID 11076396, 14579113.
- Bicarbonate [cytosol] + Glutathionyl-Leuc4 [cytosol] + Prostaglandin-D3 [extracellular space] => Bicarbonate [extracellular space] + Glutathionyl-Leuc4 [extracellular space] + Prostaglandin-D3 [cytosol]. Resistance-Nodulation-Cell Division (Rnd) Tcdb:2.A.60.1.5, encoded by SLCO1B1. PMID 11076396, 14579113.
- Bicarbonate [cytosol] + Glutathionyl-Leuc4 [cytosol] + Prostaglandin-F1Alpha [extracellular space] => Bicarbonate [extracellular space] + Glutathionyl-Leuc4 [extracellular space] + Prostaglandin-F1Alpha [cytosol]. Resistance-Nodulation-Cell Division (Rnd) Tcdb:2.A.60.1.5, encoded by SLCO1B1. PMID 11076396, 14579113.
- Bicarbonate [cytosol] + Prostaglandin F2Alpha [extracellular space] + Glutathionyl-Leuc4 [cytosol] => Bicarbonate [extracellular space] + Prostaglandin F2Alpha [cytosol] + Glutathionyl-Leuc4 [extracellular space]. Resistance-Nodulation-Cell Division (Rnd) Tcdb:2.A.60.1.5, encoded by SLCO1B1. PMID 11076396, 14579113.
- Bicarbonate [cytosol] + Glutathionyl-Leuc4 [cytosol] + Prostaglandin-F2Beta [extracellular space] => Bicarbonate [extracellular space] + Glutathionyl-Leuc4 [extracellular space] + Prostaglandin-F2Beta [cytosol]. Resistance-Nodulation-Cell Division (Rnd) Tcdb:2.A.60.1.5, encoded by SLCO1B1. PMID 11076396, 14579113.
- Bicarbonate [cytosol] + Glutathionyl-Leuc4 [cytosol] + Prostaglandin-G2 [extracellular space] => Bicarbonate [extracellular space] + Glutathionyl-Leuc4 [extracellular space] + Prostaglandin-G2 [cytosol]. Resistance-Nodulation-Cell Division (Rnd) Tcdb:2.A.60.1.5, encoded by SLCO1B1. PMID 11076396, 14579113.
- Bicarbonate [cytosol] + Prostaglandin H2 [extracellular space] + Glutathionyl-Leuc4 [cytosol] => Bicarbonate [extracellular space] + Prostaglandin H2 [cytosol] + Glutathionyl-Leuc4 [extracellular space]. Resistance-Nodulation-Cell Division (Rnd) Tcdb:2.A.60.1.5, encoded by SLCO1B1. PMID 11076396, 14579113.
- Bicarbonate [cytosol] + Prostaglandin I2 [extracellular space] + Glutathionyl-Leuc4 [cytosol] => Bicarbonate [extracellular space] + Prostaglandin I2 [cytosol] + Glutathionyl-Leuc4 [extracellular space]. Resistance-Nodulation-Cell Division (Rnd) Tcdb:2.A.60.1.5, encoded by SLCO1B1. PMID 11076396, 14579113.
- Bicarbonate [cytosol] + Leukotriene D4 [extracellular space] + 1-(S-Glutathionyl)-2,4-Dinitrobenzene [cytosol] => Bicarbonate [extracellular space] + Leukotriene D4 [cytosol] + 1-(S-Glutathionyl)-2,4-Dinitrobenzene [extracellular space]. Resistance-Nodulation-Cell Division (Rnd) Tcdb:2.A.60.1.5, encoded by SLCO1B1. PMID 11076396, 14579113.
- Bicarbonate [cytosol] + 1-(S-Glutathionyl)-2,4-Dinitrobenzene [cytosol] + 9S,11,15S-Trihydroxy-Thromboxa-5Z,13E-Dien-1-Oic Acid [extracellular space] => Bicarbonate [extracellular space] + 1-(S-Glutathionyl)-2,4-Dinitrobenzene [extracellular space] + 9S,11,15S-Trihydroxy-Thromboxa-5Z,13E-Dien-1-Oic Acid [cytosol]. Resistance-Nodulation-Cell Division (Rnd) Tcdb:2.A.60.1.5, encoded by SLCO1B1. PMID 11076396, 14579113.
- Bicarbonate [cytosol] + Leukotriene A4 [extracellular space] + 1-(S-Glutathionyl)-2,4-Dinitrobenzene [cytosol] => Bicarbonate [extracellular space] + Leukotriene A4 [cytosol] + 1-(S-Glutathionyl)-2,4-Dinitrobenzene [extracellular space]. Resistance-Nodulation-Cell Division (Rnd) Tcdb:2.A.60.1.5, encoded by SLCO1B1. PMID 11076396, 14579113.
- Bicarbonate [cytosol] + Leukotriene B4 [extracellular space] + 1-(S-Glutathionyl)-2,4-Dinitrobenzene [cytosol] => Bicarbonate [extracellular space] + Leukotriene B4 [cytosol] + 1-(S-Glutathionyl)-2,4-Dinitrobenzene [extracellular space]. Resistance-Nodulation-Cell Division (Rnd) Tcdb:2.A.60.1.5, encoded by SLCO1B1. PMID 11076396, 14579113.
- Bicarbonate [cytosol] + Leukotriene E4 [extracellular space] + 1-(S-Glutathionyl)-2,4-Dinitrobenzene [cytosol] => Bicarbonate [extracellular space] + Leukotriene E4 [cytosol] + 1-(S-Glutathionyl)-2,4-Dinitrobenzene [extracellular space]. Resistance-Nodulation-Cell Division (Rnd) Tcdb:2.A.60.1.5, encoded by SLCO1B1. PMID 11076396, 14579113.
- Bicarbonate [cytosol] + Leukotriene F4 [extracellular space] + 1-(S-Glutathionyl)-2,4-Dinitrobenzene [cytosol] => Bicarbonate [extracellular space] + Leukotriene F4 [cytosol] + 1-(S-Glutathionyl)-2,4-Dinitrobenzene [extracellular space]. Resistance-Nodulation-Cell Division (Rnd) Tcdb:2.A.60.1.5, encoded by SLCO1B1. PMID 11076396, 14579113.
- Bicarbonate [cytosol] + Mono(Glucosyluronic Acid)Bilirubin [extracellular space] + 1-(S-Glutathionyl)-2,4-Dinitrobenzene [cytosol] => Bicarbonate [extracellular space] + Mono(Glucosyluronic Acid)Bilirubin [cytosol] + 1-(S-Glutathionyl)-2,4-Dinitrobenzene [extracellular space]. Resistance-Nodulation-Cell Division (Rnd) Tcdb:2.A.60.1.5, encoded by SLCO1B1. PMID 11076396, 14579113.
- Bicarbonate [cytosol] + 1-(S-Glutathionyl)-2,4-Dinitrobenzene [cytosol] + Prostaglandin-A1 [extracellular space] => Bicarbonate [extracellular space] + 1-(S-Glutathionyl)-2,4-Dinitrobenzene [extracellular space] + Prostaglandin-A1 [cytosol]. Resistance-Nodulation-Cell Division (Rnd) Tcdb:2.A.60.1.5, encoded by SLCO1B1. PMID 11076396, 14579113.
- Bicarbonate [cytosol] + 1-(S-Glutathionyl)-2,4-Dinitrobenzene [cytosol] + Prostaglandin-B1 [extracellular space] => Bicarbonate [extracellular space] + 1-(S-Glutathionyl)-2,4-Dinitrobenzene [extracellular space] + Prostaglandin-B1 [cytosol]. Resistance-Nodulation-Cell Division (Rnd) Tcdb:2.A.60.1.5, encoded by SLCO1B1. PMID 11076396, 14579113.
- Bicarbonate [cytosol] + 1-(S-Glutathionyl)-2,4-Dinitrobenzene [cytosol] + Prostaglandin-B2 [extracellular space] => Bicarbonate [extracellular space] + 1-(S-Glutathionyl)-2,4-Dinitrobenzene [extracellular space] + Prostaglandin-B2 [cytosol]. Resistance-Nodulation-Cell Division (Rnd) Tcdb:2.A.60.1.5, encoded by SLCO1B1. PMID 11076396, 14579113.
- Bicarbonate [cytosol] + 1-(S-Glutathionyl)-2,4-Dinitrobenzene [cytosol] + Prostaglandin-C1 [extracellular space] => Bicarbonate [extracellular space] + 1-(S-Glutathionyl)-2,4-Dinitrobenzene [extracellular space] + Prostaglandin-C1 [cytosol]. Resistance-Nodulation-Cell Division (Rnd) Tcdb:2.A.60.1.5, encoded by SLCO1B1. PMID 11076396, 14579113.
- Bicarbonate [cytosol] + 1-(S-Glutathionyl)-2,4-Dinitrobenzene [cytosol] + Prostaglandin-C2 [extracellular space] => Bicarbonate [extracellular space] + 1-(S-Glutathionyl)-2,4-Dinitrobenzene [extracellular space] + Prostaglandin-C2 [cytosol]. Resistance-Nodulation-Cell Division (Rnd) Tcdb:2.A.60.1.5, encoded by SLCO1B1. PMID 11076396, 14579113.
- Bicarbonate [cytosol] + 1-(S-Glutathionyl)-2,4-Dinitrobenzene [cytosol] + Prostaglandin-D1 [extracellular space] => Bicarbonate [extracellular space] + 1-(S-Glutathionyl)-2,4-Dinitrobenzene [extracellular space] + Prostaglandin-D1 [cytosol]. Resistance-Nodulation-Cell Division (Rnd) Tcdb:2.A.60.1.5, encoded by SLCO1B1. PMID 11076396, 14579113.
- Bicarbonate [cytosol] + Prostaglandin D2 [extracellular space] + 1-(S-Glutathionyl)-2,4-Dinitrobenzene [cytosol] => Bicarbonate [extracellular space] + Prostaglandin D2 [cytosol] + 1-(S-Glutathionyl)-2,4-Dinitrobenzene [extracellular space]. Resistance-Nodulation-Cell Division (Rnd) Tcdb:2.A.60.1.5, encoded by SLCO1B1. PMID 11076396, 14579113.
- Bicarbonate [cytosol] + 1-(S-Glutathionyl)-2,4-Dinitrobenzene [cytosol] + Prostaglandin-D3 [extracellular space] => Bicarbonate [extracellular space] + 1-(S-Glutathionyl)-2,4-Dinitrobenzene [extracellular space] + Prostaglandin-D3 [cytosol]. Resistance-Nodulation-Cell Division (Rnd) Tcdb:2.A.60.1.5, encoded by SLCO1B1. PMID 11076396, 14579113.
- Bicarbonate [cytosol] + 1-(S-Glutathionyl)-2,4-Dinitrobenzene [cytosol] + Prostaglandin-F1Alpha [extracellular space] => Bicarbonate [extracellular space] + 1-(S-Glutathionyl)-2,4-Dinitrobenzene [extracellular space] + Prostaglandin-F1Alpha [cytosol]. Resistance-Nodulation-Cell Division (Rnd) Tcdb:2.A.60.1.5, encoded by SLCO1B1. PMID 11076396, 14579113.
- Bicarbonate [cytosol] + Prostaglandin F2Alpha [extracellular space] + 1-(S-Glutathionyl)-2,4-Dinitrobenzene [cytosol] => Bicarbonate [extracellular space] + Prostaglandin F2Alpha [cytosol] + 1-(S-Glutathionyl)-2,4-Dinitrobenzene [extracellular space]. Resistance-Nodulation-Cell Division (Rnd) Tcdb:2.A.60.1.5, encoded by SLCO1B1. PMID 11076396, 14579113.
- Bicarbonate [cytosol] + 1-(S-Glutathionyl)-2,4-Dinitrobenzene [cytosol] + Prostaglandin-F2Beta [extracellular space] => Bicarbonate [extracellular space] + 1-(S-Glutathionyl)-2,4-Dinitrobenzene [extracellular space] + Prostaglandin-F2Beta [cytosol]. Resistance-Nodulation-Cell Division (Rnd) Tcdb:2.A.60.1.5, encoded by SLCO1B1. PMID 11076396, 14579113.
- Bicarbonate [cytosol] + 1-(S-Glutathionyl)-2,4-Dinitrobenzene [cytosol] + Prostaglandin-G2 [extracellular space] => Bicarbonate [extracellular space] + 1-(S-Glutathionyl)-2,4-Dinitrobenzene [extracellular space] + Prostaglandin-G2 [cytosol]. Resistance-Nodulation-Cell Division (Rnd) Tcdb:2.A.60.1.5, encoded by SLCO1B1. PMID 11076396, 14579113.
- Bicarbonate [cytosol] + Prostaglandin H2 [extracellular space] + 1-(S-Glutathionyl)-2,4-Dinitrobenzene [cytosol] => Bicarbonate [extracellular space] + Prostaglandin H2 [cytosol] + 1-(S-Glutathionyl)-2,4-Dinitrobenzene [extracellular space]. Resistance-Nodulation-Cell Division (Rnd) Tcdb:2.A.60.1.5, encoded by SLCO1B1. PMID 11076396, 14579113.
- Bicarbonate [cytosol] + Prostaglandin I2 [extracellular space] + 1-(S-Glutathionyl)-2,4-Dinitrobenzene [cytosol] => Bicarbonate [extracellular space] + Prostaglandin I2 [cytosol] + 1-(S-Glutathionyl)-2,4-Dinitrobenzene [extracellular space]. Resistance-Nodulation-Cell Division (Rnd) Tcdb:2.A.60.1.5, encoded by SLCO1B1. PMID 11076396, 14579113.
- Iodide [extracellular space] <=> Iodide [cytosol]. Transport of Iodide via Uniport, encoded by SLC5A8. PMID 1217270.
- 2 Sodium [extracellular space] + Iodide [extracellular space] <=> 2 Sodium [cytosol] + Iodide [cytosol]. Na+ / Iodide Symport, encoded by SLC5A5. PMID 10893432, 11034615, 12679487, 12748858, 15546855, 8559252, 8806637, 9341168.
- Sodium [extracellular space] + Iodide [extracellular space] => Sodium [cytosol] + Iodide [cytosol]. HMR 6989, encoded by SLC5A5.
- Folate [extracellular space] => Folate [cytosol]. Folate Transport by Folate Receptors, encoded by FOLR1 or FOLR2 or FOLR3. PMID 14739191, 14977409, 14998787, 16109384, 16171773, 16750224.
- 6-Beta-Hydroxy Testosterone [cytosol] <=> 6-Beta-Hydroxy Testosterone [extracellular space]. Hydroxylated Testosterone Transport, no gene assigned. unknown mechanism, inactivated testosterone needs to be exported NJ
- L-Arabinitol [cytosol] => L-Arabinitol [extracellular space]. L-Arabinitol Transport via Passive Diffusion, no gene assigned. PMID 15234337.
- Acetyl Coenzyme A [cytosol] <=> Acetyl Coenzyme A [Golgi apparatus]. Acetyl Coenzyme A Transport, encoded by SLC33A1. PMID 12739170. transport between cytosol and Golgi/ER presumed presumed facilitated transport, but unknown co-substrates, see PMID: 12739170, Hirabayashi et al NJ
- H+ [extracellular space] + Acetone [extracellular space] <=> H+ [cytosol] + Acetone [cytosol]. Acetone Transport via Proton Symport, encoded by SLC16A1 or SLC16A3 or SLC16A7. PMID 10510291, 11101640, 12739169, 7835905, 8476015, 9425115, 9508842, 9649795, 9786900, 9824713.
- Type Iiia Glycolipid [extracellular space] <=> Type Iiia Glycolipid [cytosol]. Blood Group Intracellular Transport, no gene assigned. unknown mechanism, however these blood groups need to make it to the extracellular surface of cells NJ
- Type Iiiab [extracellular space] <=> Type Iiiab [cytosol]. Blood Group Intracellular Transport, no gene assigned. unknown mechanism, however these blood groups need to make it to the extracellular surface of cells NJ
- Sialyl-(1,3)-Sialyl-(2,6)-Galactosylgloboside [cytosol] <=> Sialyl-(1,3)-Sialyl-(2,6)-Galactosylgloboside [extracellular space]. Acn13Acngalgbside Hs Transport, no gene assigned. PMID 8206147. unknown mechanism for transport - intracellular transport occurs, most details are unknown - see for example Varki glycobiology text or numerous reviews (PMID: 8206147) - extracellular transport is also made available since metabolites can get to outer plasma membrane NJ
- Salyl-(2,3)-Sialyl-(2,6)-Galactosylgloboside [cytosol] <=> Salyl-(2,3)-Sialyl-(2,6)-Galactosylgloboside [extracellular space]. Acn23Acngalgbside Transport, no gene assigned. PMID 8206147. unknown mechanism for transport - intracellular transport occurs, most details are unknown - see for example Varki glycobiology text or numerous reviews (PMID: 8206147) - extracellular transport is also made available since metabolites can get to outer plasma membrane NJ
- 3',8'-LD1 [extracellular space] <=> 3',8'-LD1 [cytosol]. Blood Group Intracellular Transport, no gene assigned. unknown mechanism, however these blood groups need to make it to the extracellular surface of cells NJ
- Disialyl-Galactosylgloboside [cytosol] <=> Disialyl-Galactosylgloboside [extracellular space]. Acnacngalgbside Hs Transport, no gene assigned. PMID 8206147. unknown mechanism for transport - intracellular transport occurs, most details are unknown - see for example Varki glycobiology text or numerous reviews (PMID: 8206147) - extracellular transport is also made available since metabolites can get to outer plasma membrane NJ
- Vi3Neuac-Nlc6Cer [extracellular space] <=> Vi3Neuac-Nlc6Cer [cytosol]. Blood Group Intracellular Transport, no gene assigned. unknown mechanism, however these blood groups need to make it to the extracellular surface of cells NJ
- Adenine [extracellular space] <=> Adenine [cytosol]. Adenine Reversible Transport, Cytosol, encoded by SLC29A2. PMID 12006583, 12838422.
- Adenosine [extracellular space] <=> Adenosine [cytosol]. Adenosine Faciliated Transport in Cytosol, encoded by SLC29A2 or SLC29A1. PMID 10722669, 12838422.
- H+ [extracellular space] + Adenosine [extracellular space] <=> H+ [cytosol] + Adenosine [cytosol]. Adenosine Transport Cnt3, encoded by SLC28A3 or SLC29A4.
- Sodium [extracellular space] + Adenosine [extracellular space] => Sodium [cytosol] + Adenosine [cytosol]. Adenosine Transport (Na/Adn Symport), encoded by SLC28A1 or SLC28A3 or SLC28A2. PMID 12856181.
- Adenosine-5'-Diphosphate-Ribose [extracellular space] => Adenosine-5'-Diphosphate-Ribose [cytosol]. ADPribose Transport, encoded by CD38. PMID 8394137.
- Aflatoxin B1 [extracellular space] <=> Aflatoxin B1 [cytosol]. Transport of Xenobiotic, no gene assigned. unknown mechanism, related cyp P450 metabolism reactions NJ
- H2O [cytosol] + ATP [cytosol] + 3Alpha-Hydroxy-5Beta-Androstan-17-One 3-Glucosiduronic Acid [cytosol] => H+ [cytosol] + ADP [cytosol] + Orthophosphate [cytosol] + 3Alpha-Hydroxy-5Beta-Androstan-17-One 3-Glucosiduronic Acid [extracellular space]. Glucuronidated Compound Transport (EC 2.6.1.44), encoded by ABCC1. for MDR transport NJ
- Aldosterone [cytosol] <=> Aldosterone [extracellular space]. Aldosterone Transport, no gene assigned. specific mechanism not known NJ
- H2O [cytosol] + ATP [cytosol] + Androsterone 3-Glucosiduronic Acid [cytosol] => H+ [cytosol] + ADP [cytosol] + Orthophosphate [cytosol] + Androsterone 3-Glucosiduronic Acid [extracellular space]. Glucuronidated Compound Transport (EC 3.2.1.1), encoded by ABCC1. for MDR transport mechanism NJ
- Androsterone [extracellular space] <=> Androsterone [cytosol]. Androsterone Transport, no gene assigned. PMID 12770731. specific mechanism not known, proton dependence for trans-mit transport has been suggested, however directionality and stoichiometry has not yet been elucidated. see PMID: 12770731 and others NJ
- Antipyrine [extracellular space] <=> Antipyrine [cytosol]. Transport of Antipyrine, no gene assigned. unknown mechanism, related cyp P450 metabolism reactions NJ
- Alpha-Pinene Oxide [extracellular space] <=> Alpha-Pinene Oxide [cytosol]. Transport of Alpha-Pinene Oxide, no gene assigned. unknown mechanism, xenobiotic transport (original and metabolized) NJ
- (+)-Alpha-Pinene [extracellular space] <=> (+)-Alpha-Pinene [cytosol]. Transport of (+)-Alpha-Pinene, no gene assigned. unknown mechanism, xenobiotic transport (original and metabolized) NJ
- Aquacob(III)Alamin [extracellular space] => Aquacob(III)Alamin [cytosol]. Aquacob-(III)-Alamin Uptake, no gene assigned. PMID 14633777. IT Cobalamin is normally bound to a transcobalami (I-III). Uptake is normally via endocytoces (via lysosome). It is thought that the accobal is release from lysosome in unbounded form but references  are contradictory.
- L-Arabinose [extracellular space] <=> L-Arabinose [cytosol]. L-Arabinoase Extracellular Transport, no gene assigned. PMID 12359133, 15234337, 2167807.
- L-Ascorbate [extracellular space] <=> L-Ascorbate [cytosol]. L-Ascorbate Transport via Facilitated Diffusion, no gene assigned. PMID 15705056, 3715892.
- Sodium [extracellular space] + L-Ascorbate [extracellular space] <=> Sodium [cytosol] + L-Ascorbate [cytosol]. L-Ascorbate Transport via Proton Symport, encoded by SLC23A2 or SLC23A1. PMID 10471399, 10556483, 10556521, 10631088, 15705056.

Subsystem: Transport, extracellular